A KEGG organism pathway
Organism: Pandoraea sp. XY-2 (Prokaryotes > Bacteria > Betaproteobacteria > Pandoraea)
Projected from a reference pathway through KEGG orthologs, so not all of it need apply to this organism.

## Reaction sequence 1 (genes listed for only part of it)
Step 1: Lycopene => gamma-Carotene. Reaction R05341. No gene is listed for this step.
Step 2: gamma-Carotene => beta-Carotene. Reaction R03824. No gene is listed for this step.
Step 3: beta-Carotene => beta-Cryptoxanthin. beta-Carotene + 2 Reduced ferredoxin + H+ + Oxygen <=> beta-Cryptoxanthin + 2 Oxidized ferredoxin + H2O (R07558, EC 1.14.13.-). Catalysed by beta-carotene hydroxylase: DRB87_21780.
Step 4: beta-Cryptoxanthin => Zeaxanthin. beta-Cryptoxanthin + 2 Reduced ferredoxin + H+ + Oxygen <=> Zeaxanthin + 2 Oxidized ferredoxin + H2O (R07559, EC 1.14.13.-). Catalysed by beta-carotene hydroxylase: DRB87_21780.

## Further reactions
- (2'S)-Deoxymyxol 2'-alpha-L-fucoside <=> (3R,2'S)-Myxol 2'-alpha-L-fucoside (R07556, EC 1.14.13.-). Catalysed by beta-carotene hydroxylase: DRB87_21780.
- (2'S)-Deoxymyxol 2'-(2,4-di-O-methyl-alpha-L-fucoside) <=> (3R,2'S)-Myxol 2'-(2,4-di-O-methyl-alpha-L-fucoside) (R07554, EC 1.14.13.-). Catalysed by beta-carotene hydroxylase: DRB87_21780.
- Echinenone => 3'-Hydroxyechinenone. Echinenone + 2 Reduced ferredoxin + H+ + Oxygen <=> 3'-Hydroxyechinenone + 2 Oxidized ferredoxin + H2O (R07561, EC 1.14.13.-). Catalysed by beta-carotene hydroxylase: DRB87_21780.

This pathway is Carotenoid biosynthesis - Pandoraea sp. XY-2.
KEGG pathway pand00906
Class: Metabolism > Metabolism of terpenoids and polyketides
